Reactions with no subsystem in an organism or community that the file does not name (part 219 of 494)
Subsystem of ME_matrix_GlcAer_WT (opencobra/cobratoolbox), a genome-scale metabolic model of an organism or community that the file does not name. It holds 61636 reactions.

- 365 H2O + rib_70_elo1_b3460_1_cplx -> 365 EF-G.GDP + 365 EF-Tu.GDP + 43 ala1_tRNA + 6 ala2_tRNA + 7 arg1_tRNA + 16 asn1_tRNA + 26 asp1_tRNA + 3 cysT_tRNA + fmet_tRNA + 16 gln1_tRNA + 4 gln2_tRNA + 17 glu1_tRNA + 28 gly1_tRNA + 2 glyT_tRNA + 6 glyU_tRNA + 730 H+ + 4 hisR_tRNA + 21 ile1_tRNA + ile2_tRNA + 22 leu1_tRNA + leu2_tRNA + 2 leuU_tRNA + 2 leuZ_tRNA + 30 lys1_tRNA + 6 met1_tRNA + 1830 mg2 + 11 phe1_tRNA + 730 Phosphate + 11 pro1_tRNA + pro2_tRNA + proL_tRNA + 2 proM_tRNA + rib_70_elo2_b3460_1_cplx + 3 ser1_tRNA + 5 ser2_tRNA + ser3_tRNA + 4 serT_tRNA + 2 serV_tRNA + 13 thr1_tRNA + thr2_tRNA + 4 thr3_tRNA + 3 trpT_tRNA + 13 tyr1_tRNA + 14 val1_tRNA + 3 val2_tRNA + 10 val3_tRNA. tl_elo_b3460_1_rib2, no gene assigned.
- 7686 EF-G.GTP + 903 EF-Tu.GTP.ala1-tRNA + 126 EF-Tu.GTP.ala2-tRNA + 147 EF-Tu.GTP.arg1-tRNA + 336 EF-Tu.GTP.asn1-tRNA + 546 EF-Tu.GTP.asp1-tRNA + 63 EF-Tu.GTP.cysT-tRNA + 336 EF-Tu.GTP.gln1-tRNA + 84 EF-Tu.GTP.gln2-tRNA + 357 EF-Tu.GTP.glu1-tRNA + 588 EF-Tu.GTP.gly1-tRNA + 42 EF-Tu.GTP.glyT-tRNA + 126 EF-Tu.GTP.glyU-tRNA + 84 EF-Tu.GTP.hisR-tRNA + 441 EF-Tu.GTP.ile1-tRNA + 21 EF-Tu.GTP.ile2-tRNA + 462 EF-Tu.GTP.leu1-tRNA + 21 EF-Tu.GTP.leu2-tRNA + 42 EF-Tu.GTP.leuU-tRNA + 42 EF-Tu.GTP.leuZ-tRNA + 651 EF-Tu.GTP.lys1-tRNA + 126 EF-Tu.GTP.met1-tRNA + 231 EF-Tu.GTP.phe1-tRNA + 231 EF-Tu.GTP.pro1-tRNA + 21 EF-Tu.GTP.pro2-tRNA + 21 EF-Tu.GTP.proL-tRNA + 42 EF-Tu.GTP.proM-tRNA + 63 EF-Tu.GTP.ser1-tRNA + 105 EF-Tu.GTP.ser2-tRNA + 21 EF-Tu.GTP.ser3-tRNA + 84 EF-Tu.GTP.serT-tRNA + 42 EF-Tu.GTP.serV-tRNA + 273 EF-Tu.GTP.thr1-tRNA + 21 EF-Tu.GTP.thr2-tRNA + 84 EF-Tu.GTP.thr3-tRNA + 63 EF-Tu.GTP.trpT-tRNA + 273 EF-Tu.GTP.tyr1-tRNA + 294 EF-Tu.GTP.val1-tRNA + 63 EF-Tu.GTP.val2-tRNA + 210 EF-Tu.GTP.val3-tRNA + 38430 mg2 + rib_ini_b3460_21 -> rib_70_elo1_b3460_21_cplx. tl_elo_b3460_21_rib1, no gene assigned.
- 7665 H2O + rib_70_elo1_b3460_21_cplx -> 7665 EF-G.GDP + 7665 EF-Tu.GDP + 903 ala1_tRNA + 126 ala2_tRNA + 147 arg1_tRNA + 336 asn1_tRNA + 546 asp1_tRNA + 63 cysT_tRNA + 21 fmet_tRNA + 336 gln1_tRNA + 84 gln2_tRNA + 357 glu1_tRNA + 588 gly1_tRNA + 42 glyT_tRNA + 126 glyU_tRNA + 15330 H+ + 84 hisR_tRNA + 441 ile1_tRNA + 21 ile2_tRNA + 462 leu1_tRNA + 21 leu2_tRNA + 42 leuU_tRNA + 42 leuZ_tRNA + 630 lys1_tRNA + 126 met1_tRNA + 38430 mg2 + 231 phe1_tRNA + 15330 Phosphate + 231 pro1_tRNA + 21 pro2_tRNA + 21 proL_tRNA + 42 proM_tRNA + rib_70_elo2_b3460_21_cplx + 63 ser1_tRNA + 105 ser2_tRNA + 21 ser3_tRNA + 84 serT_tRNA + 42 serV_tRNA + 273 thr1_tRNA + 21 thr2_tRNA + 84 thr3_tRNA + 63 trpT_tRNA + 273 tyr1_tRNA + 294 val1_tRNA + 63 val2_tRNA + 210 val3_tRNA. tl_elo_b3460_21_rib2, no gene assigned.
- 4528 EF-G.GTP + 448 EF-Tu.GTP.ala1-tRNA + 80 EF-Tu.GTP.ala2-tRNA + 320 EF-Tu.GTP.arg1-tRNA + 48 EF-Tu.GTP.argX-tRNA + 208 EF-Tu.GTP.asn1-tRNA + 368 EF-Tu.GTP.asp1-tRNA + 208 EF-Tu.GTP.gln1-tRNA + 16 EF-Tu.GTP.gln2-tRNA + 352 EF-Tu.GTP.glu1-tRNA + 192 EF-Tu.GTP.gly1-tRNA + 96 EF-Tu.GTP.hisR-tRNA + 192 EF-Tu.GTP.ile1-tRNA + 352 EF-Tu.GTP.leu1-tRNA + 64 EF-Tu.GTP.leu2-tRNA + 16 EF-Tu.GTP.leuU-tRNA + 32 EF-Tu.GTP.leuZ-tRNA + 256 EF-Tu.GTP.lys1-tRNA + 160 EF-Tu.GTP.met1-tRNA + 128 EF-Tu.GTP.phe1-tRNA + 64 EF-Tu.GTP.pro1-tRNA + 32 EF-Tu.GTP.proM-tRNA + 96 EF-Tu.GTP.ser1-tRNA + 48 EF-Tu.GTP.ser2-tRNA + 16 EF-Tu.GTP.ser3-tRNA + 32 EF-Tu.GTP.serT-tRNA + 64 EF-Tu.GTP.serV-tRNA + 96 EF-Tu.GTP.thr1-tRNA + 16 EF-Tu.GTP.thr2-tRNA + 32 EF-Tu.GTP.thr3-tRNA + 96 EF-Tu.GTP.trpT-tRNA + 112 EF-Tu.GTP.tyr1-tRNA + 128 EF-Tu.GTP.val1-tRNA + 48 EF-Tu.GTP.val2-tRNA + 112 EF-Tu.GTP.val3-tRNA + 22640 mg2 + rib_ini_b3461_16 -> rib_70_elo1_b3461_16_cplx. tl_elo_b3461_16_rib1, no gene assigned.
- 4512 H2O + rib_70_elo1_b3461_16_cplx -> 4512 EF-G.GDP + 4512 EF-Tu.GDP + 432 ala1_tRNA + 80 ala2_tRNA + 320 arg1_tRNA + 48 argX_tRNA + 208 asn1_tRNA + 368 asp1_tRNA + 16 fmet_tRNA + 208 gln1_tRNA + 16 gln2_tRNA + 352 glu1_tRNA + 192 gly1_tRNA + 9024 H+ + 96 hisR_tRNA + 192 ile1_tRNA + 352 leu1_tRNA + 64 leu2_tRNA + 16 leuU_tRNA + 32 leuZ_tRNA + 256 lys1_tRNA + 160 met1_tRNA + 22640 mg2 + 128 phe1_tRNA + 9024 Phosphate + 64 pro1_tRNA + 32 proM_tRNA + rib_70_elo2_b3461_16_cplx + 96 ser1_tRNA + 48 ser2_tRNA + 16 ser3_tRNA + 32 serT_tRNA + 64 serV_tRNA + 96 thr1_tRNA + 16 thr2_tRNA + 32 thr3_tRNA + 96 trpT_tRNA + 112 tyr1_tRNA + 128 val1_tRNA + 48 val2_tRNA + 112 val3_tRNA. tl_elo_b3461_16_rib2, no gene assigned.
- 283 EF-G.GTP + 28 EF-Tu.GTP.ala1-tRNA + 5 EF-Tu.GTP.ala2-tRNA + 20 EF-Tu.GTP.arg1-tRNA + 3 EF-Tu.GTP.argX-tRNA + 13 EF-Tu.GTP.asn1-tRNA + 23 EF-Tu.GTP.asp1-tRNA + 13 EF-Tu.GTP.gln1-tRNA + EF-Tu.GTP.gln2-tRNA + 22 EF-Tu.GTP.glu1-tRNA + 12 EF-Tu.GTP.gly1-tRNA + 6 EF-Tu.GTP.hisR-tRNA + 12 EF-Tu.GTP.ile1-tRNA + 22 EF-Tu.GTP.leu1-tRNA + 4 EF-Tu.GTP.leu2-tRNA + EF-Tu.GTP.leuU-tRNA + 2 EF-Tu.GTP.leuZ-tRNA + 16 EF-Tu.GTP.lys1-tRNA + 10 EF-Tu.GTP.met1-tRNA + 8 EF-Tu.GTP.phe1-tRNA + 4 EF-Tu.GTP.pro1-tRNA + 2 EF-Tu.GTP.proM-tRNA + 6 EF-Tu.GTP.ser1-tRNA + 3 EF-Tu.GTP.ser2-tRNA + EF-Tu.GTP.ser3-tRNA + 2 EF-Tu.GTP.serT-tRNA + 4 EF-Tu.GTP.serV-tRNA + 6 EF-Tu.GTP.thr1-tRNA + EF-Tu.GTP.thr2-tRNA + 2 EF-Tu.GTP.thr3-tRNA + 6 EF-Tu.GTP.trpT-tRNA + 7 EF-Tu.GTP.tyr1-tRNA + 8 EF-Tu.GTP.val1-tRNA + 3 EF-Tu.GTP.val2-tRNA + 7 EF-Tu.GTP.val3-tRNA + 1415 mg2 + rib_ini_b3461_1 -> rib_70_elo1_b3461_1_cplx. tl_elo_b3461_1_rib1, no gene assigned.
- 282 H2O + rib_70_elo1_b3461_1_cplx -> 282 EF-G.GDP + 282 EF-Tu.GDP + 27 ala1_tRNA + 5 ala2_tRNA + 20 arg1_tRNA + 3 argX_tRNA + 13 asn1_tRNA + 23 asp1_tRNA + fmet_tRNA + 13 gln1_tRNA + gln2_tRNA + 22 glu1_tRNA + 12 gly1_tRNA + 564 H+ + 6 hisR_tRNA + 12 ile1_tRNA + 22 leu1_tRNA + 4 leu2_tRNA + leuU_tRNA + 2 leuZ_tRNA + 16 lys1_tRNA + 10 met1_tRNA + 1415 mg2 + 8 phe1_tRNA + 564 Phosphate + 4 pro1_tRNA + 2 proM_tRNA + rib_70_elo2_b3461_1_cplx + 6 ser1_tRNA + 3 ser2_tRNA + ser3_tRNA + 2 serT_tRNA + 4 serV_tRNA + 6 thr1_tRNA + thr2_tRNA + 2 thr3_tRNA + 6 trpT_tRNA + 7 tyr1_tRNA + 8 val1_tRNA + 3 val2_tRNA + 7 val3_tRNA. tl_elo_b3461_1_rib2, no gene assigned.
- 2264 EF-G.GTP + 224 EF-Tu.GTP.ala1-tRNA + 40 EF-Tu.GTP.ala2-tRNA + 160 EF-Tu.GTP.arg1-tRNA + 24 EF-Tu.GTP.argX-tRNA + 104 EF-Tu.GTP.asn1-tRNA + 184 EF-Tu.GTP.asp1-tRNA + 104 EF-Tu.GTP.gln1-tRNA + 8 EF-Tu.GTP.gln2-tRNA + 176 EF-Tu.GTP.glu1-tRNA + 96 EF-Tu.GTP.gly1-tRNA + 48 EF-Tu.GTP.hisR-tRNA + 96 EF-Tu.GTP.ile1-tRNA + 176 EF-Tu.GTP.leu1-tRNA + 32 EF-Tu.GTP.leu2-tRNA + 8 EF-Tu.GTP.leuU-tRNA + 16 EF-Tu.GTP.leuZ-tRNA + 128 EF-Tu.GTP.lys1-tRNA + 80 EF-Tu.GTP.met1-tRNA + 64 EF-Tu.GTP.phe1-tRNA + 32 EF-Tu.GTP.pro1-tRNA + 16 EF-Tu.GTP.proM-tRNA + 48 EF-Tu.GTP.ser1-tRNA + 24 EF-Tu.GTP.ser2-tRNA + 8 EF-Tu.GTP.ser3-tRNA + 16 EF-Tu.GTP.serT-tRNA + 32 EF-Tu.GTP.serV-tRNA + 48 EF-Tu.GTP.thr1-tRNA + 8 EF-Tu.GTP.thr2-tRNA + 16 EF-Tu.GTP.thr3-tRNA + 48 EF-Tu.GTP.trpT-tRNA + 56 EF-Tu.GTP.tyr1-tRNA + 64 EF-Tu.GTP.val1-tRNA + 24 EF-Tu.GTP.val2-tRNA + 56 EF-Tu.GTP.val3-tRNA + 11320 mg2 + rib_ini_b3461_8 -> rib_70_elo1_b3461_8_cplx. tl_elo_b3461_8_rib1, no gene assigned.
- 2256 H2O + rib_70_elo1_b3461_8_cplx -> 2256 EF-G.GDP + 2256 EF-Tu.GDP + 216 ala1_tRNA + 40 ala2_tRNA + 160 arg1_tRNA + 24 argX_tRNA + 104 asn1_tRNA + 184 asp1_tRNA + 8 fmet_tRNA + 104 gln1_tRNA + 8 gln2_tRNA + 176 glu1_tRNA + 96 gly1_tRNA + 4512 H+ + 48 hisR_tRNA + 96 ile1_tRNA + 176 leu1_tRNA + 32 leu2_tRNA + 8 leuU_tRNA + 16 leuZ_tRNA + 128 lys1_tRNA + 80 met1_tRNA + 11320 mg2 + 64 phe1_tRNA + 4512 Phosphate + 32 pro1_tRNA + 16 proM_tRNA + rib_70_elo2_b3461_8_cplx + 48 ser1_tRNA + 24 ser2_tRNA + 8 ser3_tRNA + 16 serT_tRNA + 32 serV_tRNA + 48 thr1_tRNA + 8 thr2_tRNA + 16 thr3_tRNA + 48 trpT_tRNA + 56 tyr1_tRNA + 64 val1_tRNA + 24 val2_tRNA + 56 val3_tRNA. tl_elo_b3461_8_rib2, no gene assigned.
- 731 EF-G.GTP + 81 EF-Tu.GTP.ala1-tRNA + 38 EF-Tu.GTP.ala2-tRNA + 33 EF-Tu.GTP.arg1-tRNA + 2 EF-Tu.GTP.argU-tRNA + EF-Tu.GTP.argW-tRNA + 5 EF-Tu.GTP.argX-tRNA + 21 EF-Tu.GTP.asn1-tRNA + 28 EF-Tu.GTP.asp1-tRNA + 9 EF-Tu.GTP.cysT-tRNA + 16 EF-Tu.GTP.gln1-tRNA + 10 EF-Tu.GTP.gln2-tRNA + 47 EF-Tu.GTP.glu1-tRNA + 39 EF-Tu.GTP.gly1-tRNA + 2 EF-Tu.GTP.glyT-tRNA + 18 EF-Tu.GTP.glyU-tRNA + 9 EF-Tu.GTP.hisR-tRNA + 45 EF-Tu.GTP.ile1-tRNA + 61 EF-Tu.GTP.leu1-tRNA + 12 EF-Tu.GTP.leu2-tRNA + 7 EF-Tu.GTP.leuU-tRNA + 2 EF-Tu.GTP.leuW-tRNA + 9 EF-Tu.GTP.leuZ-tRNA + 25 EF-Tu.GTP.lys1-tRNA + 12 EF-Tu.GTP.met1-tRNA + 18 EF-Tu.GTP.phe1-tRNA + 14 EF-Tu.GTP.pro1-tRNA + 6 EF-Tu.GTP.pro2-tRNA + 4 EF-Tu.GTP.proL-tRNA + 6 EF-Tu.GTP.proM-tRNA + 6 EF-Tu.GTP.ser1-tRNA + 4 EF-Tu.GTP.ser2-tRNA + EF-Tu.GTP.ser3-tRNA + 5 EF-Tu.GTP.serT-tRNA + 19 EF-Tu.GTP.serV-tRNA + 20 EF-Tu.GTP.thr1-tRNA + 7 EF-Tu.GTP.thr2-tRNA + 19 EF-Tu.GTP.thr3-tRNA + 3 EF-Tu.GTP.thrU-tRNA + 6 EF-Tu.GTP.trpT-tRNA + 6 EF-Tu.GTP.tyr1-tRNA + 33 EF-Tu.GTP.val1-tRNA + 14 EF-Tu.GTP.val2-tRNA + 8 EF-Tu.GTP.val3-tRNA + 3655 mg2 + rib_ini_b3469_1 -> rib_70_elo1_b3469_1_cplx. tl_elo_b3469_1_rib1, no gene assigned.
- 730 H2O + rib_70_elo1_b3469_1_cplx -> 730 EF-G.GDP + 730 EF-Tu.GDP + 81 ala1_tRNA + 38 ala2_tRNA + 33 arg1_tRNA + argU_tRNA + argW_tRNA + 5 argX_tRNA + 21 asn1_tRNA + 28 asp1_tRNA + 9 cysT_tRNA + fmet_tRNA + 16 gln1_tRNA + 10 gln2_tRNA + 47 glu1_tRNA + 39 gly1_tRNA + 2 glyT_tRNA + 18 glyU_tRNA + 1460 H+ + 9 hisR_tRNA + 45 ile1_tRNA + 61 leu1_tRNA + 12 leu2_tRNA + 7 leuU_tRNA + 2 leuW_tRNA + 9 leuZ_tRNA + 25 lys1_tRNA + 12 met1_tRNA + 3655 mg2 + 18 phe1_tRNA + 1460 Phosphate + 14 pro1_tRNA + 6 pro2_tRNA + 4 proL_tRNA + 6 proM_tRNA + rib_70_elo2_b3469_1_cplx + 6 ser1_tRNA + 4 ser2_tRNA + ser3_tRNA + 5 serT_tRNA + 19 serV_tRNA + 20 thr1_tRNA + 7 thr2_tRNA + 19 thr3_tRNA + 3 thrU_tRNA + 6 trpT_tRNA + 6 tyr1_tRNA + 33 val1_tRNA + 14 val2_tRNA + 8 val3_tRNA. tl_elo_b3469_1_rib2, no gene assigned.
- 15351 EF-G.GTP + 1701 EF-Tu.GTP.ala1-tRNA + 798 EF-Tu.GTP.ala2-tRNA + 693 EF-Tu.GTP.arg1-tRNA + 42 EF-Tu.GTP.argU-tRNA + 21 EF-Tu.GTP.argW-tRNA + 105 EF-Tu.GTP.argX-tRNA + 441 EF-Tu.GTP.asn1-tRNA + 588 EF-Tu.GTP.asp1-tRNA + 189 EF-Tu.GTP.cysT-tRNA + 336 EF-Tu.GTP.gln1-tRNA + 210 EF-Tu.GTP.gln2-tRNA + 987 EF-Tu.GTP.glu1-tRNA + 819 EF-Tu.GTP.gly1-tRNA + 42 EF-Tu.GTP.glyT-tRNA + 378 EF-Tu.GTP.glyU-tRNA + 189 EF-Tu.GTP.hisR-tRNA + 945 EF-Tu.GTP.ile1-tRNA + 1281 EF-Tu.GTP.leu1-tRNA + 252 EF-Tu.GTP.leu2-tRNA + 147 EF-Tu.GTP.leuU-tRNA + 42 EF-Tu.GTP.leuW-tRNA + 189 EF-Tu.GTP.leuZ-tRNA + 525 EF-Tu.GTP.lys1-tRNA + 252 EF-Tu.GTP.met1-tRNA + 378 EF-Tu.GTP.phe1-tRNA + 294 EF-Tu.GTP.pro1-tRNA + 126 EF-Tu.GTP.pro2-tRNA + 84 EF-Tu.GTP.proL-tRNA + 126 EF-Tu.GTP.proM-tRNA + 126 EF-Tu.GTP.ser1-tRNA + 84 EF-Tu.GTP.ser2-tRNA + 21 EF-Tu.GTP.ser3-tRNA + 105 EF-Tu.GTP.serT-tRNA + 399 EF-Tu.GTP.serV-tRNA + 420 EF-Tu.GTP.thr1-tRNA + 147 EF-Tu.GTP.thr2-tRNA + 399 EF-Tu.GTP.thr3-tRNA + 63 EF-Tu.GTP.thrU-tRNA + 126 EF-Tu.GTP.trpT-tRNA + 126 EF-Tu.GTP.tyr1-tRNA + 693 EF-Tu.GTP.val1-tRNA + 294 EF-Tu.GTP.val2-tRNA + 168 EF-Tu.GTP.val3-tRNA + 76755 mg2 + rib_ini_b3469_21 -> rib_70_elo1_b3469_21_cplx. tl_elo_b3469_21_rib1, no gene assigned.
- 15330 H2O + rib_70_elo1_b3469_21_cplx -> 15330 EF-G.GDP + 15330 EF-Tu.GDP + 1701 ala1_tRNA + 798 ala2_tRNA + 693 arg1_tRNA + 21 argU_tRNA + 21 argW_tRNA + 105 argX_tRNA + 441 asn1_tRNA + 588 asp1_tRNA + 189 cysT_tRNA + 21 fmet_tRNA + 336 gln1_tRNA + 210 gln2_tRNA + 987 glu1_tRNA + 819 gly1_tRNA + 42 glyT_tRNA + 378 glyU_tRNA + 30660 H+ + 189 hisR_tRNA + 945 ile1_tRNA + 1281 leu1_tRNA + 252 leu2_tRNA + 147 leuU_tRNA + 42 leuW_tRNA + 189 leuZ_tRNA + 525 lys1_tRNA + 252 met1_tRNA + 76755 mg2 + 378 phe1_tRNA + 30660 Phosphate + 294 pro1_tRNA + 126 pro2_tRNA + 84 proL_tRNA + 126 proM_tRNA + rib_70_elo2_b3469_21_cplx + 126 ser1_tRNA + 84 ser2_tRNA + 21 ser3_tRNA + 105 serT_tRNA + 399 serV_tRNA + 420 thr1_tRNA + 147 thr2_tRNA + 399 thr3_tRNA + 63 thrU_tRNA + 126 trpT_tRNA + 126 tyr1_tRNA + 693 val1_tRNA + 294 val2_tRNA + 168 val3_tRNA. tl_elo_b3469_21_rib2, no gene assigned.
- 31433 EF-G.GTP + 3483 EF-Tu.GTP.ala1-tRNA + 1634 EF-Tu.GTP.ala2-tRNA + 1419 EF-Tu.GTP.arg1-tRNA + 86 EF-Tu.GTP.argU-tRNA + 43 EF-Tu.GTP.argW-tRNA + 215 EF-Tu.GTP.argX-tRNA + 903 EF-Tu.GTP.asn1-tRNA + 1204 EF-Tu.GTP.asp1-tRNA + 387 EF-Tu.GTP.cysT-tRNA + 688 EF-Tu.GTP.gln1-tRNA + 430 EF-Tu.GTP.gln2-tRNA + 2021 EF-Tu.GTP.glu1-tRNA + 1677 EF-Tu.GTP.gly1-tRNA + 86 EF-Tu.GTP.glyT-tRNA + 774 EF-Tu.GTP.glyU-tRNA + 387 EF-Tu.GTP.hisR-tRNA + 1935 EF-Tu.GTP.ile1-tRNA + 2623 EF-Tu.GTP.leu1-tRNA + 516 EF-Tu.GTP.leu2-tRNA + 301 EF-Tu.GTP.leuU-tRNA + 86 EF-Tu.GTP.leuW-tRNA + 387 EF-Tu.GTP.leuZ-tRNA + 1075 EF-Tu.GTP.lys1-tRNA + 516 EF-Tu.GTP.met1-tRNA + 774 EF-Tu.GTP.phe1-tRNA + 602 EF-Tu.GTP.pro1-tRNA + 258 EF-Tu.GTP.pro2-tRNA + 172 EF-Tu.GTP.proL-tRNA + 258 EF-Tu.GTP.proM-tRNA + 258 EF-Tu.GTP.ser1-tRNA + 172 EF-Tu.GTP.ser2-tRNA + 43 EF-Tu.GTP.ser3-tRNA + 215 EF-Tu.GTP.serT-tRNA + 817 EF-Tu.GTP.serV-tRNA + 860 EF-Tu.GTP.thr1-tRNA + 301 EF-Tu.GTP.thr2-tRNA + 817 EF-Tu.GTP.thr3-tRNA + 129 EF-Tu.GTP.thrU-tRNA + 258 EF-Tu.GTP.trpT-tRNA + 258 EF-Tu.GTP.tyr1-tRNA + 1419 EF-Tu.GTP.val1-tRNA + 602 EF-Tu.GTP.val2-tRNA + 344 EF-Tu.GTP.val3-tRNA + 157165 mg2 + rib_ini_b3469_43 -> rib_70_elo1_b3469_43_cplx. tl_elo_b3469_43_rib1, no gene assigned.
- 31390 H2O + rib_70_elo1_b3469_43_cplx -> 31390 EF-G.GDP + 31390 EF-Tu.GDP + 3483 ala1_tRNA + 1634 ala2_tRNA + 1419 arg1_tRNA + 43 argU_tRNA + 43 argW_tRNA + 215 argX_tRNA + 903 asn1_tRNA + 1204 asp1_tRNA + 387 cysT_tRNA + 43 fmet_tRNA + 688 gln1_tRNA + 430 gln2_tRNA + 2021 glu1_tRNA + 1677 gly1_tRNA + 86 glyT_tRNA + 774 glyU_tRNA + 62780 H+ + 387 hisR_tRNA + 1935 ile1_tRNA + 2623 leu1_tRNA + 516 leu2_tRNA + 301 leuU_tRNA + 86 leuW_tRNA + 387 leuZ_tRNA + 1075 lys1_tRNA + 516 met1_tRNA + 157165 mg2 + 774 phe1_tRNA + 62780 Phosphate + 602 pro1_tRNA + 258 pro2_tRNA + 172 proL_tRNA + 258 proM_tRNA + rib_70_elo2_b3469_43_cplx + 258 ser1_tRNA + 172 ser2_tRNA + 43 ser3_tRNA + 215 serT_tRNA + 817 serV_tRNA + 860 thr1_tRNA + 301 thr2_tRNA + 817 thr3_tRNA + 129 thrU_tRNA + 258 trpT_tRNA + 258 tyr1_tRNA + 1419 val1_tRNA + 602 val2_tRNA + 344 val3_tRNA. tl_elo_b3469_43_rib2, no gene assigned.
- 80 EF-G.GTP + 2 EF-Tu.GTP.ala1-tRNA + 2 EF-Tu.GTP.ala2-tRNA + 6 EF-Tu.GTP.arg1-tRNA + EF-Tu.GTP.asn1-tRNA + 7 EF-Tu.GTP.asp1-tRNA + 2 EF-Tu.GTP.cysT-tRNA + EF-Tu.GTP.gln1-tRNA + 5 EF-Tu.GTP.glu1-tRNA + 4 EF-Tu.GTP.gly1-tRNA + EF-Tu.GTP.glyT-tRNA + EF-Tu.GTP.glyU-tRNA + 2 EF-Tu.GTP.hisR-tRNA + 4 EF-Tu.GTP.ile1-tRNA + 4 EF-Tu.GTP.leu1-tRNA + 2 EF-Tu.GTP.leu2-tRNA + 3 EF-Tu.GTP.leuU-tRNA + 3 EF-Tu.GTP.lys1-tRNA + 4 EF-Tu.GTP.met1-tRNA + 3 EF-Tu.GTP.phe1-tRNA + 3 EF-Tu.GTP.pro1-tRNA + 4 EF-Tu.GTP.pro2-tRNA + EF-Tu.GTP.ser1-tRNA + EF-Tu.GTP.serV-tRNA + 4 EF-Tu.GTP.thr1-tRNA + EF-Tu.GTP.thr2-tRNA + 2 EF-Tu.GTP.thr3-tRNA + EF-Tu.GTP.thrU-tRNA + 2 EF-Tu.GTP.tyr1-tRNA + 3 EF-Tu.GTP.val1-tRNA + EF-Tu.GTP.val3-tRNA + 400 mg2 + rib_ini_b3470_1 -> rib_70_elo1_b3470_1_cplx. tl_elo_b3470_1_rib1, no gene assigned.
- 79 H2O + rib_70_elo1_b3470_1_cplx -> 79 EF-G.GDP + 79 EF-Tu.GDP + 2 ala1_tRNA + 2 ala2_tRNA + 6 arg1_tRNA + asn1_tRNA + 7 asp1_tRNA + 2 cysT_tRNA + fmet_tRNA + gln1_tRNA + 5 glu1_tRNA + 3 gly1_tRNA + glyT_tRNA + glyU_tRNA + 158 H+ + 2 hisR_tRNA + 4 ile1_tRNA + 4 leu1_tRNA + 2 leu2_tRNA + 3 leuU_tRNA + 3 lys1_tRNA + 4 met1_tRNA + 400 mg2 + 3 phe1_tRNA + 158 Phosphate + 3 pro1_tRNA + 4 pro2_tRNA + rib_70_elo2_b3470_1_cplx + ser1_tRNA + serV_tRNA + 4 thr1_tRNA + thr2_tRNA + 2 thr3_tRNA + thrU_tRNA + 2 tyr1_tRNA + 3 val1_tRNA + val3_tRNA. tl_elo_b3470_1_rib2, no gene assigned.
- 160 EF-G.GTP + 4 EF-Tu.GTP.ala1-tRNA + 4 EF-Tu.GTP.ala2-tRNA + 12 EF-Tu.GTP.arg1-tRNA + 2 EF-Tu.GTP.asn1-tRNA + 14 EF-Tu.GTP.asp1-tRNA + 4 EF-Tu.GTP.cysT-tRNA + 2 EF-Tu.GTP.gln1-tRNA + 10 EF-Tu.GTP.glu1-tRNA + 8 EF-Tu.GTP.gly1-tRNA + 2 EF-Tu.GTP.glyT-tRNA + 2 EF-Tu.GTP.glyU-tRNA + 4 EF-Tu.GTP.hisR-tRNA + 8 EF-Tu.GTP.ile1-tRNA + 8 EF-Tu.GTP.leu1-tRNA + 4 EF-Tu.GTP.leu2-tRNA + 6 EF-Tu.GTP.leuU-tRNA + 6 EF-Tu.GTP.lys1-tRNA + 8 EF-Tu.GTP.met1-tRNA + 6 EF-Tu.GTP.phe1-tRNA + 6 EF-Tu.GTP.pro1-tRNA + 8 EF-Tu.GTP.pro2-tRNA + 2 EF-Tu.GTP.ser1-tRNA + 2 EF-Tu.GTP.serV-tRNA + 8 EF-Tu.GTP.thr1-tRNA + 2 EF-Tu.GTP.thr2-tRNA + 4 EF-Tu.GTP.thr3-tRNA + 2 EF-Tu.GTP.thrU-tRNA + 4 EF-Tu.GTP.tyr1-tRNA + 6 EF-Tu.GTP.val1-tRNA + 2 EF-Tu.GTP.val3-tRNA + 800 mg2 + rib_ini_b3470_2 -> rib_70_elo1_b3470_2_cplx. tl_elo_b3470_2_rib1, no gene assigned.
- 158 H2O + rib_70_elo1_b3470_2_cplx -> 158 EF-G.GDP + 158 EF-Tu.GDP + 4 ala1_tRNA + 4 ala2_tRNA + 12 arg1_tRNA + 2 asn1_tRNA + 14 asp1_tRNA + 4 cysT_tRNA + 2 fmet_tRNA + 2 gln1_tRNA + 10 glu1_tRNA + 6 gly1_tRNA + 2 glyT_tRNA + 2 glyU_tRNA + 316 H+ + 4 hisR_tRNA + 8 ile1_tRNA + 8 leu1_tRNA + 4 leu2_tRNA + 6 leuU_tRNA + 6 lys1_tRNA + 8 met1_tRNA + 800 mg2 + 6 phe1_tRNA + 316 Phosphate + 6 pro1_tRNA + 8 pro2_tRNA + rib_70_elo2_b3470_2_cplx + 2 ser1_tRNA + 2 serV_tRNA + 8 thr1_tRNA + 2 thr2_tRNA + 4 thr3_tRNA + 2 thrU_tRNA + 4 tyr1_tRNA + 6 val1_tRNA + 2 val3_tRNA. tl_elo_b3470_2_rib2, no gene assigned.
- 320 EF-G.GTP + 8 EF-Tu.GTP.ala1-tRNA + 8 EF-Tu.GTP.ala2-tRNA + 24 EF-Tu.GTP.arg1-tRNA + 4 EF-Tu.GTP.asn1-tRNA + 28 EF-Tu.GTP.asp1-tRNA + 8 EF-Tu.GTP.cysT-tRNA + 4 EF-Tu.GTP.gln1-tRNA + 20 EF-Tu.GTP.glu1-tRNA + 16 EF-Tu.GTP.gly1-tRNA + 4 EF-Tu.GTP.glyT-tRNA + 4 EF-Tu.GTP.glyU-tRNA + 8 EF-Tu.GTP.hisR-tRNA + 16 EF-Tu.GTP.ile1-tRNA + 16 EF-Tu.GTP.leu1-tRNA + 8 EF-Tu.GTP.leu2-tRNA + 12 EF-Tu.GTP.leuU-tRNA + 12 EF-Tu.GTP.lys1-tRNA + 16 EF-Tu.GTP.met1-tRNA + 12 EF-Tu.GTP.phe1-tRNA + 12 EF-Tu.GTP.pro1-tRNA + 16 EF-Tu.GTP.pro2-tRNA + 4 EF-Tu.GTP.ser1-tRNA + 4 EF-Tu.GTP.serV-tRNA + 16 EF-Tu.GTP.thr1-tRNA + 4 EF-Tu.GTP.thr2-tRNA + 8 EF-Tu.GTP.thr3-tRNA + 4 EF-Tu.GTP.thrU-tRNA + 8 EF-Tu.GTP.tyr1-tRNA + 12 EF-Tu.GTP.val1-tRNA + 4 EF-Tu.GTP.val3-tRNA + 1600 mg2 + rib_ini_b3470_4 -> rib_70_elo1_b3470_4_cplx. tl_elo_b3470_4_rib1, no gene assigned.
- 316 H2O + rib_70_elo1_b3470_4_cplx -> 316 EF-G.GDP + 316 EF-Tu.GDP + 8 ala1_tRNA + 8 ala2_tRNA + 24 arg1_tRNA + 4 asn1_tRNA + 28 asp1_tRNA + 8 cysT_tRNA + 4 fmet_tRNA + 4 gln1_tRNA + 20 glu1_tRNA + 12 gly1_tRNA + 4 glyT_tRNA + 4 glyU_tRNA + 632 H+ + 8 hisR_tRNA + 16 ile1_tRNA + 16 leu1_tRNA + 8 leu2_tRNA + 12 leuU_tRNA + 12 lys1_tRNA + 16 met1_tRNA + 1600 mg2 + 12 phe1_tRNA + 632 Phosphate + 12 pro1_tRNA + 16 pro2_tRNA + rib_70_elo2_b3470_4_cplx + 4 ser1_tRNA + 4 serV_tRNA + 16 thr1_tRNA + 4 thr2_tRNA + 8 thr3_tRNA + 4 thrU_tRNA + 8 tyr1_tRNA + 12 val1_tRNA + 4 val3_tRNA. tl_elo_b3470_4_rib2, no gene assigned.
- 2134 EF-G.GTP + 110 EF-Tu.GTP.ala1-tRNA + 77 EF-Tu.GTP.ala2-tRNA + 121 EF-Tu.GTP.arg1-tRNA + 11 EF-Tu.GTP.argX-tRNA + 55 EF-Tu.GTP.asn1-tRNA + 99 EF-Tu.GTP.asp1-tRNA + 33 EF-Tu.GTP.cysT-tRNA + 33 EF-Tu.GTP.gln1-tRNA + 66 EF-Tu.GTP.gln2-tRNA + 143 EF-Tu.GTP.glu1-tRNA + 99 EF-Tu.GTP.gly1-tRNA + 33 EF-Tu.GTP.glyU-tRNA + 66 EF-Tu.GTP.hisR-tRNA + 110 EF-Tu.GTP.ile1-tRNA + 11 EF-Tu.GTP.ile2-tRNA + 88 EF-Tu.GTP.leu1-tRNA + 22 EF-Tu.GTP.leu2-tRNA + 66 EF-Tu.GTP.leuU-tRNA + 22 EF-Tu.GTP.leuW-tRNA + 44 EF-Tu.GTP.leuZ-tRNA + 44 EF-Tu.GTP.lys1-tRNA + 33 EF-Tu.GTP.met1-tRNA + 55 EF-Tu.GTP.phe1-tRNA + 77 EF-Tu.GTP.pro1-tRNA + 33 EF-Tu.GTP.pro2-tRNA + 11 EF-Tu.GTP.proL-tRNA + 33 EF-Tu.GTP.proM-tRNA + 22 EF-Tu.GTP.ser1-tRNA + 33 EF-Tu.GTP.ser3-tRNA + 22 EF-Tu.GTP.serT-tRNA + 121 EF-Tu.GTP.serV-tRNA + 44 EF-Tu.GTP.thr1-tRNA + 11 EF-Tu.GTP.thr2-tRNA + 33 EF-Tu.GTP.thr3-tRNA + 88 EF-Tu.GTP.trpT-tRNA + 33 EF-Tu.GTP.tyr1-tRNA + 55 EF-Tu.GTP.val1-tRNA + 33 EF-Tu.GTP.val2-tRNA + 44 EF-Tu.GTP.val3-tRNA + 10670 mg2 + rib_ini_b3475_11 -> rib_70_elo1_b3475_11_cplx. tl_elo_b3475_11_rib1, no gene assigned.
- 2123 H2O + rib_70_elo1_b3475_11_cplx -> 2123 EF-G.GDP + 2123 EF-Tu.GDP + 110 ala1_tRNA + 77 ala2_tRNA + 121 arg1_tRNA + 11 argX_tRNA + 44 asn1_tRNA + 99 asp1_tRNA + 33 cysT_tRNA + 11 fmet_tRNA + 33 gln1_tRNA + 66 gln2_tRNA + 143 glu1_tRNA + 99 gly1_tRNA + 33 glyU_tRNA + 4246 H+ + 66 hisR_tRNA + 110 ile1_tRNA + 11 ile2_tRNA + 88 leu1_tRNA + 22 leu2_tRNA + 66 leuU_tRNA + 22 leuW_tRNA + 44 leuZ_tRNA + 44 lys1_tRNA + 33 met1_tRNA + 10670 mg2 + 55 phe1_tRNA + 4246 Phosphate + 77 pro1_tRNA + 33 pro2_tRNA + 11 proL_tRNA + 33 proM_tRNA + rib_70_elo2_b3475_11_cplx + 22 ser1_tRNA + 33 ser3_tRNA + 22 serT_tRNA + 121 serV_tRNA + 44 thr1_tRNA + 11 thr2_tRNA + 33 thr3_tRNA + 88 trpT_tRNA + 33 tyr1_tRNA + 55 val1_tRNA + 33 val2_tRNA + 44 val3_tRNA. tl_elo_b3475_11_rib2, no gene assigned.
- 194 EF-G.GTP + 10 EF-Tu.GTP.ala1-tRNA + 7 EF-Tu.GTP.ala2-tRNA + 11 EF-Tu.GTP.arg1-tRNA + EF-Tu.GTP.argX-tRNA + 5 EF-Tu.GTP.asn1-tRNA + 9 EF-Tu.GTP.asp1-tRNA + 3 EF-Tu.GTP.cysT-tRNA + 3 EF-Tu.GTP.gln1-tRNA + 6 EF-Tu.GTP.gln2-tRNA + 13 EF-Tu.GTP.glu1-tRNA + 9 EF-Tu.GTP.gly1-tRNA + 3 EF-Tu.GTP.glyU-tRNA + 6 EF-Tu.GTP.hisR-tRNA + 10 EF-Tu.GTP.ile1-tRNA + EF-Tu.GTP.ile2-tRNA + 8 EF-Tu.GTP.leu1-tRNA + 2 EF-Tu.GTP.leu2-tRNA + 6 EF-Tu.GTP.leuU-tRNA + 2 EF-Tu.GTP.leuW-tRNA + 4 EF-Tu.GTP.leuZ-tRNA + 4 EF-Tu.GTP.lys1-tRNA + 3 EF-Tu.GTP.met1-tRNA + 5 EF-Tu.GTP.phe1-tRNA + 7 EF-Tu.GTP.pro1-tRNA + 3 EF-Tu.GTP.pro2-tRNA + EF-Tu.GTP.proL-tRNA + 3 EF-Tu.GTP.proM-tRNA + 2 EF-Tu.GTP.ser1-tRNA + 3 EF-Tu.GTP.ser3-tRNA + 2 EF-Tu.GTP.serT-tRNA + 11 EF-Tu.GTP.serV-tRNA + 4 EF-Tu.GTP.thr1-tRNA + EF-Tu.GTP.thr2-tRNA + 3 EF-Tu.GTP.thr3-tRNA + 8 EF-Tu.GTP.trpT-tRNA + 3 EF-Tu.GTP.tyr1-tRNA + 5 EF-Tu.GTP.val1-tRNA + 3 EF-Tu.GTP.val2-tRNA + 4 EF-Tu.GTP.val3-tRNA + 970 mg2 + rib_ini_b3475_1 -> rib_70_elo1_b3475_1_cplx. tl_elo_b3475_1_rib1, no gene assigned.
- 193 H2O + rib_70_elo1_b3475_1_cplx -> 193 EF-G.GDP + 193 EF-Tu.GDP + 10 ala1_tRNA + 7 ala2_tRNA + 11 arg1_tRNA + argX_tRNA + 4 asn1_tRNA + 9 asp1_tRNA + 3 cysT_tRNA + fmet_tRNA + 3 gln1_tRNA + 6 gln2_tRNA + 13 glu1_tRNA + 9 gly1_tRNA + 3 glyU_tRNA + 386 H+ + 6 hisR_tRNA + 10 ile1_tRNA + ile2_tRNA + 8 leu1_tRNA + 2 leu2_tRNA + 6 leuU_tRNA + 2 leuW_tRNA + 4 leuZ_tRNA + 4 lys1_tRNA + 3 met1_tRNA + 970 mg2 + 5 phe1_tRNA + 386 Phosphate + 7 pro1_tRNA + 3 pro2_tRNA + proL_tRNA + 3 proM_tRNA + rib_70_elo2_b3475_1_cplx + 2 ser1_tRNA + 3 ser3_tRNA + 2 serT_tRNA + 11 serV_tRNA + 4 thr1_tRNA + thr2_tRNA + 3 thr3_tRNA + 8 trpT_tRNA + 3 tyr1_tRNA + 5 val1_tRNA + 3 val2_tRNA + 4 val3_tRNA. tl_elo_b3475_1_rib2, no gene assigned.
- 970 EF-G.GTP + 50 EF-Tu.GTP.ala1-tRNA + 35 EF-Tu.GTP.ala2-tRNA + 55 EF-Tu.GTP.arg1-tRNA + 5 EF-Tu.GTP.argX-tRNA + 25 EF-Tu.GTP.asn1-tRNA + 45 EF-Tu.GTP.asp1-tRNA + 15 EF-Tu.GTP.cysT-tRNA + 15 EF-Tu.GTP.gln1-tRNA + 30 EF-Tu.GTP.gln2-tRNA + 65 EF-Tu.GTP.glu1-tRNA + 45 EF-Tu.GTP.gly1-tRNA + 15 EF-Tu.GTP.glyU-tRNA + 30 EF-Tu.GTP.hisR-tRNA + 50 EF-Tu.GTP.ile1-tRNA + 5 EF-Tu.GTP.ile2-tRNA + 40 EF-Tu.GTP.leu1-tRNA + 10 EF-Tu.GTP.leu2-tRNA + 30 EF-Tu.GTP.leuU-tRNA + 10 EF-Tu.GTP.leuW-tRNA + 20 EF-Tu.GTP.leuZ-tRNA + 20 EF-Tu.GTP.lys1-tRNA + 15 EF-Tu.GTP.met1-tRNA + 25 EF-Tu.GTP.phe1-tRNA + 35 EF-Tu.GTP.pro1-tRNA + 15 EF-Tu.GTP.pro2-tRNA + 5 EF-Tu.GTP.proL-tRNA + 15 EF-Tu.GTP.proM-tRNA + 10 EF-Tu.GTP.ser1-tRNA + 15 EF-Tu.GTP.ser3-tRNA + 10 EF-Tu.GTP.serT-tRNA + 55 EF-Tu.GTP.serV-tRNA + 20 EF-Tu.GTP.thr1-tRNA + 5 EF-Tu.GTP.thr2-tRNA + 15 EF-Tu.GTP.thr3-tRNA + 40 EF-Tu.GTP.trpT-tRNA + 15 EF-Tu.GTP.tyr1-tRNA + 25 EF-Tu.GTP.val1-tRNA + 15 EF-Tu.GTP.val2-tRNA + 20 EF-Tu.GTP.val3-tRNA + 4850 mg2 + rib_ini_b3475_5 -> rib_70_elo1_b3475_5_cplx. tl_elo_b3475_5_rib1, no gene assigned.
- 965 H2O + rib_70_elo1_b3475_5_cplx -> 965 EF-G.GDP + 965 EF-Tu.GDP + 50 ala1_tRNA + 35 ala2_tRNA + 55 arg1_tRNA + 5 argX_tRNA + 20 asn1_tRNA + 45 asp1_tRNA + 15 cysT_tRNA + 5 fmet_tRNA + 15 gln1_tRNA + 30 gln2_tRNA + 65 glu1_tRNA + 45 gly1_tRNA + 15 glyU_tRNA + 1930 H+ + 30 hisR_tRNA + 50 ile1_tRNA + 5 ile2_tRNA + 40 leu1_tRNA + 10 leu2_tRNA + 30 leuU_tRNA + 10 leuW_tRNA + 20 leuZ_tRNA + 20 lys1_tRNA + 15 met1_tRNA + 4850 mg2 + 25 phe1_tRNA + 1930 Phosphate + 35 pro1_tRNA + 15 pro2_tRNA + 5 proL_tRNA + 15 proM_tRNA + rib_70_elo2_b3475_5_cplx + 10 ser1_tRNA + 15 ser3_tRNA + 10 serT_tRNA + 55 serV_tRNA + 20 thr1_tRNA + 5 thr2_tRNA + 15 thr3_tRNA + 40 trpT_tRNA + 15 tyr1_tRNA + 25 val1_tRNA + 15 val2_tRNA + 20 val3_tRNA. tl_elo_b3475_5_rib2, no gene assigned.
- 7845 EF-G.GTP + 585 EF-Tu.GTP.ala1-tRNA + 255 EF-Tu.GTP.ala2-tRNA + 345 EF-Tu.GTP.arg1-tRNA + 345 EF-Tu.GTP.asn1-tRNA + 420 EF-Tu.GTP.asp1-tRNA + 15 EF-Tu.GTP.cysT-tRNA + 300 EF-Tu.GTP.gln1-tRNA + 105 EF-Tu.GTP.gln2-tRNA + 480 EF-Tu.GTP.glu1-tRNA + 285 EF-Tu.GTP.gly1-tRNA + 60 EF-Tu.GTP.glyT-tRNA + 30 EF-Tu.GTP.glyU-tRNA + 165 EF-Tu.GTP.hisR-tRNA + 495 EF-Tu.GTP.ile1-tRNA + 465 EF-Tu.GTP.leu1-tRNA + 60 EF-Tu.GTP.leu2-tRNA + 165 EF-Tu.GTP.leuU-tRNA + 30 EF-Tu.GTP.leuW-tRNA + 60 EF-Tu.GTP.leuZ-tRNA + 420 EF-Tu.GTP.lys1-tRNA + 150 EF-Tu.GTP.met1-tRNA + 345 EF-Tu.GTP.phe1-tRNA + 300 EF-Tu.GTP.pro1-tRNA + 105 EF-Tu.GTP.pro2-tRNA + 75 EF-Tu.GTP.proL-tRNA + 90 EF-Tu.GTP.proM-tRNA + 30 EF-Tu.GTP.ser1-tRNA + 30 EF-Tu.GTP.ser2-tRNA + 105 EF-Tu.GTP.ser3-tRNA + 90 EF-Tu.GTP.serT-tRNA + 165 EF-Tu.GTP.serV-tRNA + 330 EF-Tu.GTP.thr1-tRNA + 60 EF-Tu.GTP.thr2-tRNA + 45 EF-Tu.GTP.thr3-tRNA + 30 EF-Tu.GTP.thrU-tRNA + 135 EF-Tu.GTP.trpT-tRNA + 285 EF-Tu.GTP.tyr1-tRNA + 225 EF-Tu.GTP.val1-tRNA + 105 EF-Tu.GTP.val2-tRNA + 60 EF-Tu.GTP.val3-tRNA + 39225 mg2 + rib_ini_b3476_15 -> rib_70_elo1_b3476_15_cplx. tl_elo_b3476_15_rib1, no gene assigned.
- 7830 H2O + rib_70_elo1_b3476_15_cplx -> 7830 EF-G.GDP + 7830 EF-Tu.GDP + 585 ala1_tRNA + 255 ala2_tRNA + 345 arg1_tRNA + 345 asn1_tRNA + 420 asp1_tRNA + 15 cysT_tRNA + 15 fmet_tRNA + 300 gln1_tRNA + 105 gln2_tRNA + 480 glu1_tRNA + 285 gly1_tRNA + 60 glyT_tRNA + 30 glyU_tRNA + 15660 H+ + 165 hisR_tRNA + 495 ile1_tRNA + 465 leu1_tRNA + 60 leu2_tRNA + 165 leuU_tRNA + 30 leuW_tRNA + 60 leuZ_tRNA + 420 lys1_tRNA + 150 met1_tRNA + 39225 mg2 + 345 phe1_tRNA + 15660 Phosphate + 300 pro1_tRNA + 90 pro2_tRNA + 75 proL_tRNA + 90 proM_tRNA + rib_70_elo2_b3476_15_cplx + 30 ser1_tRNA + 30 ser2_tRNA + 105 ser3_tRNA + 90 serT_tRNA + 165 serV_tRNA + 330 thr1_tRNA + 60 thr2_tRNA + 45 thr3_tRNA + 30 thrU_tRNA + 135 trpT_tRNA + 285 tyr1_tRNA + 225 val1_tRNA + 105 val2_tRNA + 60 val3_tRNA. tl_elo_b3476_15_rib2, no gene assigned.
- 523 EF-G.GTP + 39 EF-Tu.GTP.ala1-tRNA + 17 EF-Tu.GTP.ala2-tRNA + 23 EF-Tu.GTP.arg1-tRNA + 23 EF-Tu.GTP.asn1-tRNA + 28 EF-Tu.GTP.asp1-tRNA + EF-Tu.GTP.cysT-tRNA + 20 EF-Tu.GTP.gln1-tRNA + 7 EF-Tu.GTP.gln2-tRNA + 32 EF-Tu.GTP.glu1-tRNA + 19 EF-Tu.GTP.gly1-tRNA + 4 EF-Tu.GTP.glyT-tRNA + 2 EF-Tu.GTP.glyU-tRNA + 11 EF-Tu.GTP.hisR-tRNA + 33 EF-Tu.GTP.ile1-tRNA + 31 EF-Tu.GTP.leu1-tRNA + 4 EF-Tu.GTP.leu2-tRNA + 11 EF-Tu.GTP.leuU-tRNA + 2 EF-Tu.GTP.leuW-tRNA + 4 EF-Tu.GTP.leuZ-tRNA + 28 EF-Tu.GTP.lys1-tRNA + 10 EF-Tu.GTP.met1-tRNA + 23 EF-Tu.GTP.phe1-tRNA + 20 EF-Tu.GTP.pro1-tRNA + 7 EF-Tu.GTP.pro2-tRNA + 5 EF-Tu.GTP.proL-tRNA + 6 EF-Tu.GTP.proM-tRNA + 2 EF-Tu.GTP.ser1-tRNA + 2 EF-Tu.GTP.ser2-tRNA + 7 EF-Tu.GTP.ser3-tRNA + 6 EF-Tu.GTP.serT-tRNA + 11 EF-Tu.GTP.serV-tRNA + 22 EF-Tu.GTP.thr1-tRNA + 4 EF-Tu.GTP.thr2-tRNA + 3 EF-Tu.GTP.thr3-tRNA + 2 EF-Tu.GTP.thrU-tRNA + 9 EF-Tu.GTP.trpT-tRNA + 19 EF-Tu.GTP.tyr1-tRNA + 15 EF-Tu.GTP.val1-tRNA + 7 EF-Tu.GTP.val2-tRNA + 4 EF-Tu.GTP.val3-tRNA + 2615 mg2 + rib_ini_b3476_1 -> rib_70_elo1_b3476_1_cplx. tl_elo_b3476_1_rib1, no gene assigned.
- 522 H2O + rib_70_elo1_b3476_1_cplx -> 522 EF-G.GDP + 522 EF-Tu.GDP + 39 ala1_tRNA + 17 ala2_tRNA + 23 arg1_tRNA + 23 asn1_tRNA + 28 asp1_tRNA + cysT_tRNA + fmet_tRNA + 20 gln1_tRNA + 7 gln2_tRNA + 32 glu1_tRNA + 19 gly1_tRNA + 4 glyT_tRNA + 2 glyU_tRNA + 1044 H+ + 11 hisR_tRNA + 33 ile1_tRNA + 31 leu1_tRNA + 4 leu2_tRNA + 11 leuU_tRNA + 2 leuW_tRNA + 4 leuZ_tRNA + 28 lys1_tRNA + 10 met1_tRNA + 2615 mg2 + 23 phe1_tRNA + 1044 Phosphate + 20 pro1_tRNA + 6 pro2_tRNA + 5 proL_tRNA + 6 proM_tRNA + rib_70_elo2_b3476_1_cplx + 2 ser1_tRNA + 2 ser2_tRNA + 7 ser3_tRNA + 6 serT_tRNA + 11 serV_tRNA + 22 thr1_tRNA + 4 thr2_tRNA + 3 thr3_tRNA + 2 thrU_tRNA + 9 trpT_tRNA + 19 tyr1_tRNA + 15 val1_tRNA + 7 val2_tRNA + 4 val3_tRNA. tl_elo_b3476_1_rib2, no gene assigned.
- 15690 EF-G.GTP + 1170 EF-Tu.GTP.ala1-tRNA + 510 EF-Tu.GTP.ala2-tRNA + 690 EF-Tu.GTP.arg1-tRNA + 690 EF-Tu.GTP.asn1-tRNA + 840 EF-Tu.GTP.asp1-tRNA + 30 EF-Tu.GTP.cysT-tRNA + 600 EF-Tu.GTP.gln1-tRNA + 210 EF-Tu.GTP.gln2-tRNA + 960 EF-Tu.GTP.glu1-tRNA + 570 EF-Tu.GTP.gly1-tRNA + 120 EF-Tu.GTP.glyT-tRNA + 60 EF-Tu.GTP.glyU-tRNA + 330 EF-Tu.GTP.hisR-tRNA + 990 EF-Tu.GTP.ile1-tRNA + 930 EF-Tu.GTP.leu1-tRNA + 120 EF-Tu.GTP.leu2-tRNA + 330 EF-Tu.GTP.leuU-tRNA + 60 EF-Tu.GTP.leuW-tRNA + 120 EF-Tu.GTP.leuZ-tRNA + 840 EF-Tu.GTP.lys1-tRNA + 300 EF-Tu.GTP.met1-tRNA + 690 EF-Tu.GTP.phe1-tRNA + 600 EF-Tu.GTP.pro1-tRNA + 210 EF-Tu.GTP.pro2-tRNA + 150 EF-Tu.GTP.proL-tRNA + 180 EF-Tu.GTP.proM-tRNA + 60 EF-Tu.GTP.ser1-tRNA + 60 EF-Tu.GTP.ser2-tRNA + 210 EF-Tu.GTP.ser3-tRNA + 180 EF-Tu.GTP.serT-tRNA + 330 EF-Tu.GTP.serV-tRNA + 660 EF-Tu.GTP.thr1-tRNA + 120 EF-Tu.GTP.thr2-tRNA + 90 EF-Tu.GTP.thr3-tRNA + 60 EF-Tu.GTP.thrU-tRNA + 270 EF-Tu.GTP.trpT-tRNA + 570 EF-Tu.GTP.tyr1-tRNA + 450 EF-Tu.GTP.val1-tRNA + 210 EF-Tu.GTP.val2-tRNA + 120 EF-Tu.GTP.val3-tRNA + 78450 mg2 + rib_ini_b3476_30 -> rib_70_elo1_b3476_30_cplx. tl_elo_b3476_30_rib1, no gene assigned.
- 15660 H2O + rib_70_elo1_b3476_30_cplx -> 15660 EF-G.GDP + 15660 EF-Tu.GDP + 1170 ala1_tRNA + 510 ala2_tRNA + 690 arg1_tRNA + 690 asn1_tRNA + 840 asp1_tRNA + 30 cysT_tRNA + 30 fmet_tRNA + 600 gln1_tRNA + 210 gln2_tRNA + 960 glu1_tRNA + 570 gly1_tRNA + 120 glyT_tRNA + 60 glyU_tRNA + 31320 H+ + 330 hisR_tRNA + 990 ile1_tRNA + 930 leu1_tRNA + 120 leu2_tRNA + 330 leuU_tRNA + 60 leuW_tRNA + 120 leuZ_tRNA + 840 lys1_tRNA + 300 met1_tRNA + 78450 mg2 + 690 phe1_tRNA + 31320 Phosphate + 600 pro1_tRNA + 180 pro2_tRNA + 150 proL_tRNA + 180 proM_tRNA + rib_70_elo2_b3476_30_cplx + 60 ser1_tRNA + 60 ser2_tRNA + 210 ser3_tRNA + 180 serT_tRNA + 330 serV_tRNA + 660 thr1_tRNA + 120 thr2_tRNA + 90 thr3_tRNA + 60 thrU_tRNA + 270 trpT_tRNA + 570 tyr1_tRNA + 450 val1_tRNA + 210 val2_tRNA + 120 val3_tRNA. tl_elo_b3476_30_rib2, no gene assigned.
- 5634 EF-G.GTP + 360 EF-Tu.GTP.ala1-tRNA + 234 EF-Tu.GTP.ala2-tRNA + 432 EF-Tu.GTP.arg1-tRNA + 180 EF-Tu.GTP.asn1-tRNA + 234 EF-Tu.GTP.asp1-tRNA + 36 EF-Tu.GTP.cysT-tRNA + 108 EF-Tu.GTP.gln1-tRNA + 36 EF-Tu.GTP.gln2-tRNA + 108 EF-Tu.GTP.glu1-tRNA + 270 EF-Tu.GTP.gly1-tRNA + 36 EF-Tu.GTP.glyT-tRNA + 54 EF-Tu.GTP.glyU-tRNA + 144 EF-Tu.GTP.hisR-tRNA + 396 EF-Tu.GTP.ile1-tRNA + 576 EF-Tu.GTP.leu1-tRNA + 108 EF-Tu.GTP.leu2-tRNA + 162 EF-Tu.GTP.leuU-tRNA + 18 EF-Tu.GTP.leuW-tRNA + 72 EF-Tu.GTP.leuZ-tRNA + 36 EF-Tu.GTP.lys1-tRNA + 270 EF-Tu.GTP.met1-tRNA + 288 EF-Tu.GTP.phe1-tRNA + 234 EF-Tu.GTP.pro1-tRNA + 36 EF-Tu.GTP.pro2-tRNA + 36 EF-Tu.GTP.proL-tRNA + 36 EF-Tu.GTP.ser1-tRNA + 36 EF-Tu.GTP.ser2-tRNA + 108 EF-Tu.GTP.ser3-tRNA + 18 EF-Tu.GTP.serT-tRNA + 36 EF-Tu.GTP.serV-tRNA + 126 EF-Tu.GTP.thr1-tRNA + 18 EF-Tu.GTP.thr2-tRNA + 72 EF-Tu.GTP.thr3-tRNA + 144 EF-Tu.GTP.trpT-tRNA + 144 EF-Tu.GTP.tyr1-tRNA + 288 EF-Tu.GTP.val1-tRNA + 108 EF-Tu.GTP.val2-tRNA + 36 EF-Tu.GTP.val3-tRNA + 28170 mg2 + rib_ini_b3477_18 -> rib_70_elo1_b3477_18_cplx. tl_elo_b3477_18_rib1, no gene assigned.
- 5616 H2O + rib_70_elo1_b3477_18_cplx -> 5616 EF-G.GDP + 5616 EF-Tu.GDP + 342 ala1_tRNA + 234 ala2_tRNA + 432 arg1_tRNA + 180 asn1_tRNA + 234 asp1_tRNA + 36 cysT_tRNA + 18 fmet_tRNA + 108 gln1_tRNA + 36 gln2_tRNA + 108 glu1_tRNA + 270 gly1_tRNA + 36 glyT_tRNA + 54 glyU_tRNA + 11232 H+ + 144 hisR_tRNA + 396 ile1_tRNA + 576 leu1_tRNA + 108 leu2_tRNA + 162 leuU_tRNA + 18 leuW_tRNA + 72 leuZ_tRNA + 36 lys1_tRNA + 270 met1_tRNA + 28170 mg2 + 288 phe1_tRNA + 11232 Phosphate + 234 pro1_tRNA + 36 pro2_tRNA + 36 proL_tRNA + rib_70_elo2_b3477_18_cplx + 36 ser1_tRNA + 36 ser2_tRNA + 108 ser3_tRNA + 18 serT_tRNA + 36 serV_tRNA + 126 thr1_tRNA + 18 thr2_tRNA + 72 thr3_tRNA + 144 trpT_tRNA + 144 tyr1_tRNA + 288 val1_tRNA + 108 val2_tRNA + 36 val3_tRNA. tl_elo_b3477_18_rib2, no gene assigned.
- 313 EF-G.GTP + 20 EF-Tu.GTP.ala1-tRNA + 13 EF-Tu.GTP.ala2-tRNA + 24 EF-Tu.GTP.arg1-tRNA + 10 EF-Tu.GTP.asn1-tRNA + 13 EF-Tu.GTP.asp1-tRNA + 2 EF-Tu.GTP.cysT-tRNA + 6 EF-Tu.GTP.gln1-tRNA + 2 EF-Tu.GTP.gln2-tRNA + 6 EF-Tu.GTP.glu1-tRNA + 15 EF-Tu.GTP.gly1-tRNA + 2 EF-Tu.GTP.glyT-tRNA + 3 EF-Tu.GTP.glyU-tRNA + 8 EF-Tu.GTP.hisR-tRNA + 22 EF-Tu.GTP.ile1-tRNA + 32 EF-Tu.GTP.leu1-tRNA + 6 EF-Tu.GTP.leu2-tRNA + 9 EF-Tu.GTP.leuU-tRNA + EF-Tu.GTP.leuW-tRNA + 4 EF-Tu.GTP.leuZ-tRNA + 2 EF-Tu.GTP.lys1-tRNA + 15 EF-Tu.GTP.met1-tRNA + 16 EF-Tu.GTP.phe1-tRNA + 13 EF-Tu.GTP.pro1-tRNA + 2 EF-Tu.GTP.pro2-tRNA + 2 EF-Tu.GTP.proL-tRNA + 2 EF-Tu.GTP.ser1-tRNA + 2 EF-Tu.GTP.ser2-tRNA + 6 EF-Tu.GTP.ser3-tRNA + EF-Tu.GTP.serT-tRNA + 2 EF-Tu.GTP.serV-tRNA + 7 EF-Tu.GTP.thr1-tRNA + EF-Tu.GTP.thr2-tRNA + 4 EF-Tu.GTP.thr3-tRNA + 8 EF-Tu.GTP.trpT-tRNA + 8 EF-Tu.GTP.tyr1-tRNA + 16 EF-Tu.GTP.val1-tRNA + 6 EF-Tu.GTP.val2-tRNA + 2 EF-Tu.GTP.val3-tRNA + 1565 mg2 + rib_ini_b3477_1 -> rib_70_elo1_b3477_1_cplx. tl_elo_b3477_1_rib1, no gene assigned.
- 312 H2O + rib_70_elo1_b3477_1_cplx -> 312 EF-G.GDP + 312 EF-Tu.GDP + 19 ala1_tRNA + 13 ala2_tRNA + 24 arg1_tRNA + 10 asn1_tRNA + 13 asp1_tRNA + 2 cysT_tRNA + fmet_tRNA + 6 gln1_tRNA + 2 gln2_tRNA + 6 glu1_tRNA + 15 gly1_tRNA + 2 glyT_tRNA + 3 glyU_tRNA + 624 H+ + 8 hisR_tRNA + 22 ile1_tRNA + 32 leu1_tRNA + 6 leu2_tRNA + 9 leuU_tRNA + leuW_tRNA + 4 leuZ_tRNA + 2 lys1_tRNA + 15 met1_tRNA + 1565 mg2 + 16 phe1_tRNA + 624 Phosphate + 13 pro1_tRNA + 2 pro2_tRNA + 2 proL_tRNA + rib_70_elo2_b3477_1_cplx + 2 ser1_tRNA + 2 ser2_tRNA + 6 ser3_tRNA + serT_tRNA + 2 serV_tRNA + 7 thr1_tRNA + thr2_tRNA + 4 thr3_tRNA + 8 trpT_tRNA + 8 tyr1_tRNA + 16 val1_tRNA + 6 val2_tRNA + 2 val3_tRNA. tl_elo_b3477_1_rib2, no gene assigned.
- 2817 EF-G.GTP + 180 EF-Tu.GTP.ala1-tRNA + 117 EF-Tu.GTP.ala2-tRNA + 216 EF-Tu.GTP.arg1-tRNA + 90 EF-Tu.GTP.asn1-tRNA + 117 EF-Tu.GTP.asp1-tRNA + 18 EF-Tu.GTP.cysT-tRNA + 54 EF-Tu.GTP.gln1-tRNA + 18 EF-Tu.GTP.gln2-tRNA + 54 EF-Tu.GTP.glu1-tRNA + 135 EF-Tu.GTP.gly1-tRNA + 18 EF-Tu.GTP.glyT-tRNA + 27 EF-Tu.GTP.glyU-tRNA + 72 EF-Tu.GTP.hisR-tRNA + 198 EF-Tu.GTP.ile1-tRNA + 288 EF-Tu.GTP.leu1-tRNA + 54 EF-Tu.GTP.leu2-tRNA + 81 EF-Tu.GTP.leuU-tRNA + 9 EF-Tu.GTP.leuW-tRNA + 36 EF-Tu.GTP.leuZ-tRNA + 18 EF-Tu.GTP.lys1-tRNA + 135 EF-Tu.GTP.met1-tRNA + 144 EF-Tu.GTP.phe1-tRNA + 117 EF-Tu.GTP.pro1-tRNA + 18 EF-Tu.GTP.pro2-tRNA + 18 EF-Tu.GTP.proL-tRNA + 18 EF-Tu.GTP.ser1-tRNA + 18 EF-Tu.GTP.ser2-tRNA + 54 EF-Tu.GTP.ser3-tRNA + 9 EF-Tu.GTP.serT-tRNA + 18 EF-Tu.GTP.serV-tRNA + 63 EF-Tu.GTP.thr1-tRNA + 9 EF-Tu.GTP.thr2-tRNA + 36 EF-Tu.GTP.thr3-tRNA + 72 EF-Tu.GTP.trpT-tRNA + 72 EF-Tu.GTP.tyr1-tRNA + 144 EF-Tu.GTP.val1-tRNA + 54 EF-Tu.GTP.val2-tRNA + 18 EF-Tu.GTP.val3-tRNA + 14085 mg2 + rib_ini_b3477_9 -> rib_70_elo1_b3477_9_cplx. tl_elo_b3477_9_rib1, no gene assigned.
- 2808 H2O + rib_70_elo1_b3477_9_cplx -> 2808 EF-G.GDP + 2808 EF-Tu.GDP + 171 ala1_tRNA + 117 ala2_tRNA + 216 arg1_tRNA + 90 asn1_tRNA + 117 asp1_tRNA + 18 cysT_tRNA + 9 fmet_tRNA + 54 gln1_tRNA + 18 gln2_tRNA + 54 glu1_tRNA + 135 gly1_tRNA + 18 glyT_tRNA + 27 glyU_tRNA + 5616 H+ + 72 hisR_tRNA + 198 ile1_tRNA + 288 leu1_tRNA + 54 leu2_tRNA + 81 leuU_tRNA + 9 leuW_tRNA + 36 leuZ_tRNA + 18 lys1_tRNA + 135 met1_tRNA + 14085 mg2 + 144 phe1_tRNA + 5616 Phosphate + 117 pro1_tRNA + 18 pro2_tRNA + 18 proL_tRNA + rib_70_elo2_b3477_9_cplx + 18 ser1_tRNA + 18 ser2_tRNA + 54 ser3_tRNA + 9 serT_tRNA + 18 serV_tRNA + 63 thr1_tRNA + 9 thr2_tRNA + 36 thr3_tRNA + 72 trpT_tRNA + 72 tyr1_tRNA + 144 val1_tRNA + 54 val2_tRNA + 18 val3_tRNA. tl_elo_b3477_9_rib2, no gene assigned.
- 4416 EF-G.GTP + 320 EF-Tu.GTP.ala1-tRNA + 144 EF-Tu.GTP.ala2-tRNA + 208 EF-Tu.GTP.arg1-tRNA + 48 EF-Tu.GTP.argX-tRNA + 64 EF-Tu.GTP.asn1-tRNA + 208 EF-Tu.GTP.asp1-tRNA + 16 EF-Tu.GTP.cysT-tRNA + 96 EF-Tu.GTP.gln1-tRNA + 32 EF-Tu.GTP.gln2-tRNA + 48 EF-Tu.GTP.glu1-tRNA + 256 EF-Tu.GTP.gly1-tRNA + 96 EF-Tu.GTP.glyU-tRNA + 176 EF-Tu.GTP.hisR-tRNA + 288 EF-Tu.GTP.ile1-tRNA + 512 EF-Tu.GTP.leu1-tRNA + 32 EF-Tu.GTP.leu2-tRNA + 128 EF-Tu.GTP.leuU-tRNA + 16 EF-Tu.GTP.leuW-tRNA + 32 EF-Tu.GTP.leuZ-tRNA + 208 EF-Tu.GTP.met1-tRNA + 208 EF-Tu.GTP.phe1-tRNA + 112 EF-Tu.GTP.pro1-tRNA + 32 EF-Tu.GTP.pro2-tRNA + 16 EF-Tu.GTP.proM-tRNA + 32 EF-Tu.GTP.ser1-tRNA + 32 EF-Tu.GTP.ser2-tRNA + 160 EF-Tu.GTP.ser3-tRNA + 32 EF-Tu.GTP.serT-tRNA + 64 EF-Tu.GTP.serV-tRNA + 176 EF-Tu.GTP.thr1-tRNA + 32 EF-Tu.GTP.thr3-tRNA + 16 EF-Tu.GTP.thrU-tRNA + 144 EF-Tu.GTP.trpT-tRNA + 48 EF-Tu.GTP.tyr1-tRNA + 288 EF-Tu.GTP.val1-tRNA + 48 EF-Tu.GTP.val2-tRNA + 48 EF-Tu.GTP.val3-tRNA + 22080 mg2 + rib_ini_b3478_16 -> rib_70_elo1_b3478_16_cplx. tl_elo_b3478_16_rib1, no gene assigned.
- 4400 H2O + rib_70_elo1_b3478_16_cplx -> 4400 EF-G.GDP + 4400 EF-Tu.GDP + 320 ala1_tRNA + 144 ala2_tRNA + 208 arg1_tRNA + 48 argX_tRNA + 64 asn1_tRNA + 208 asp1_tRNA + 16 cysT_tRNA + 16 fmet_tRNA + 96 gln1_tRNA + 32 gln2_tRNA + 48 glu1_tRNA + 256 gly1_tRNA + 96 glyU_tRNA + 8800 H+ + 160 hisR_tRNA + 288 ile1_tRNA + 512 leu1_tRNA + 32 leu2_tRNA + 128 leuU_tRNA + 16 leuW_tRNA + 32 leuZ_tRNA + 208 met1_tRNA + 22080 mg2 + 208 phe1_tRNA + 8800 Phosphate + 112 pro1_tRNA + 32 pro2_tRNA + 16 proM_tRNA + rib_70_elo2_b3478_16_cplx + 32 ser1_tRNA + 32 ser2_tRNA + 160 ser3_tRNA + 32 serT_tRNA + 64 serV_tRNA + 176 thr1_tRNA + 32 thr3_tRNA + 16 thrU_tRNA + 144 trpT_tRNA + 48 tyr1_tRNA + 288 val1_tRNA + 48 val2_tRNA + 48 val3_tRNA. tl_elo_b3478_16_rib2, no gene assigned.
- 276 EF-G.GTP + 20 EF-Tu.GTP.ala1-tRNA + 9 EF-Tu.GTP.ala2-tRNA + 13 EF-Tu.GTP.arg1-tRNA + 3 EF-Tu.GTP.argX-tRNA + 4 EF-Tu.GTP.asn1-tRNA + 13 EF-Tu.GTP.asp1-tRNA + EF-Tu.GTP.cysT-tRNA + 6 EF-Tu.GTP.gln1-tRNA + 2 EF-Tu.GTP.gln2-tRNA + 3 EF-Tu.GTP.glu1-tRNA + 16 EF-Tu.GTP.gly1-tRNA + 6 EF-Tu.GTP.glyU-tRNA + 11 EF-Tu.GTP.hisR-tRNA + 18 EF-Tu.GTP.ile1-tRNA + 32 EF-Tu.GTP.leu1-tRNA + 2 EF-Tu.GTP.leu2-tRNA + 8 EF-Tu.GTP.leuU-tRNA + EF-Tu.GTP.leuW-tRNA + 2 EF-Tu.GTP.leuZ-tRNA + 13 EF-Tu.GTP.met1-tRNA + 13 EF-Tu.GTP.phe1-tRNA + 7 EF-Tu.GTP.pro1-tRNA + 2 EF-Tu.GTP.pro2-tRNA + EF-Tu.GTP.proM-tRNA + 2 EF-Tu.GTP.ser1-tRNA + 2 EF-Tu.GTP.ser2-tRNA + 10 EF-Tu.GTP.ser3-tRNA + 2 EF-Tu.GTP.serT-tRNA + 4 EF-Tu.GTP.serV-tRNA + 11 EF-Tu.GTP.thr1-tRNA + 2 EF-Tu.GTP.thr3-tRNA + EF-Tu.GTP.thrU-tRNA + 9 EF-Tu.GTP.trpT-tRNA + 3 EF-Tu.GTP.tyr1-tRNA + 18 EF-Tu.GTP.val1-tRNA + 3 EF-Tu.GTP.val2-tRNA + 3 EF-Tu.GTP.val3-tRNA + 1380 mg2 + rib_ini_b3478_1 -> rib_70_elo1_b3478_1_cplx. tl_elo_b3478_1_rib1, no gene assigned.